One subsystem of AGORA 1.03 Aeromonas jandaei Riv2, a genome-scale metabolic model of Aeromonas jandaei Riv2: 13 reactions and 10 genes.

- ATP + pantetheine <=> ADP + H+ + Pantetheine 4-phosphate in the cytosol. ATP:Pantothenate 4-Phosphotransferase, encoded by g.239699.CDS.2678.
- ATP + H+ + Pantetheine 4-phosphate => Dephospho-CoA + Diphosphate in the cytosol. Phosphopantetheine Adenylyltransferase (Ec 2.7.7.3), encoded by g.239699.CDS.3352.
- ATP + Dephospho-CoA => ADP + CoA + H+ in the cytosol. Dephospho Coenzyme A Kinase (EC 2.7.1.24), encoded by g.239699.CDS.3070.
- 2-Dehydropantoate <=> 3-methyl-2-oxobutanoate + formaldehyde in the cytosol. 2 dehydropantoate formaldehyde lyase 3 methyl 2 oxobutanoate forming, encoded by g.239699.CDS.1002.
- 3-methyl-2-oxobutanoate + H2O + 5,10-Methylenetetrahydrofolate => 2-Dehydropantoate + 5,6,7,8-Tetrahydrofolate in the cytosol. 3-methyl-2-oxobutanoate hydroxymethyltransferase (EC 2.1.2.11), encoded by g.239699.CDS.3510 or g.239699.CDS.1002.
- 2-Dehydropantoate + H+ + NADPH <=> NADP+ + (R)-Pantoate in the cytosol. 2 dehydropantoate 2 reductase, encoded by g.239699.CDS.3309 or g.239699.CDS.586 or g.239699.CDS.586.
- beta-alanine + ATP + (R)-Pantoate => AMP + H+ + (R)-Pantothenate + Diphosphate in the cytosol. pantothenate synthase (EC 6.3.2.1), encoded by g.239699.CDS.3121.
- ATP + (R)-Pantothenate => D-4-Phosphopantothenate + ADP + H+ in the cytosol. Pantothenate Kinase (EC 2.7.1.33), encoded by g.239699.CDS.2678 or g.239699.CDS.2678.
- D-4-Phosphopantothenate + ATP + L-cysteine => N-((R)-4-Phosphopantothenoyl)-L-cysteine + AMP + H+ + Diphosphate in the cytosol. Phosphopantothenate-Cysteine Ligase (EC 6.3.2, 6.3.2.5), encoded by g.239699.CDS.3816.
- N-((R)-4-Phosphopantothenoyl)-L-cysteine + H+ => CO2 + Pantetheine 4-phosphate in the cytosol. Phosphopantothenoylcysteine Decarboxylase (EC 4.1.1.36), encoded by g.239699.CDS.3816 and g.239699.CDS.3816.
- D-4-Phosphopantothenate + CTP + L-cysteine => N-((R)-4-Phosphopantothenoyl)-L-cysteine + CMP + H+ + Diphosphate in the cytosol. (R)-4-Phosphopantothenate:L-Cysteine Ligase Ec:6.3.2.5, encoded by g.239699.CDS.3816.
- apoprotein + CoA => acyl carrier protein + H+ + adenosine 3,5-bismonophosphate(4-) in the cytosol. acyl-carrier protein synthase (EC 2.7.8.7), no gene assigned.
- acyl carrier protein + H2O => apoprotein + H+ + Pantetheine 4-phosphate in the cytosol. [acyl-carrier-protein] phosphodiesterase (EC 3.1.4.14), encoded by g.239699.CDS.2395.

Subsystem: CoA synthesis